Cardiolipin Biosynthesis CL(10:0/18:0/18:2(9Z,11Z)/22:0) (SMP0600473)

Organism: Rattus norvegicus
Category: Metabolite Pathway / Metabolic
Propagated by homology from SMP0178612

Summary:
Cardiolipin (CL) is an important component of the inner mitochondrial membrane where it constitutes about 20% of the total lipid composition. It is essential for the optimal function of numerous enzymes that are involved in mitochondrial energy metabolism (Wikipedia). Cardiolipin biosynthesis occurs mainly in the mitochondria, but there also exists an alternative synthesis route for CDP-diacylglycerol that takes place in the endoplasmic reticulum. This second route may supplement this pathway. All membrane-localized enzymes are coloured dark green in the image. First, dihydroxyacetone phosphate (or glycerone phosphate) from glycolysis is used by the cytosolic enzyme glycerol-3-phosphate dehydrogenase [NAD(+)] to synthesize sn-glycerol 3-phosphate. Second, the mitochondrial outer membrane enzyme glycerol-3-phosphate acyltransferase esterifies an acyl-group to the sn-1 position of sn-glycerol 3-phosphate to form 1-acyl-sn-glycerol 3-phosphate (lysophosphatidic acid or LPA). Third, the enzyme 1-acyl-sn-glycerol-3-phosphate acyltransferase converts LPA into phosphatidic acid (PA or 1,2-diacyl-sn-glycerol 3-phosphate) by esterifying an acyl-group to the sn-2 position of the glycerol backbone. PA is then transferred to the inner mitochondrial membrane to continue cardiolipin synthesis. Fourth, magnesium-dependent phosphatidate cytidylyltransferase catalyzes the conversion of PA into CDP-diacylglycerol. Fifth, CDP-diacylglycerol--glycerol-3-phosphate 3-phosphatidyltransferase synthesizes phosphatidylglycerophosphate (PGP). Sixth, phosphatidylglycerophosphatase and protein-tyrosine phosphatase dephosphorylates PGP to form phosphatidylglycerol (PG). Last, cardiolipin synthase catalyzes the synthesis of cardiolipin by transferring a phosphatidyl group from a second CDP-diacylglycerol to PG. It requires a divalent metal cation cofactor.

References:
PMID 15057822, PMID 22673903, PMID 15489334, PMID 15632090